One subsystem of Path2Models BMID000000142410, a genome-scale metabolic model of Corynebacterium glutamicum (strain ATCC 13032 / K051): 25 reactions and 27 genes.
The model assigns no subsystems; reactions are grouped by the KEGG pathway of their KEGG reaction, so a group may be only a fragment of its pathway. Arrows are two-way because the pipeline did not curate directions.

- beta-D-fructofuranose 6-phosphate(2-) ⇌ alpha-D-glucose 6-phosphate(2-) in the intracellular. alpha-D-Glucose 6-phosphate ketol-isomerase (EC 5.3.1.9), encoded by WA5_0817.
- alpha-D-glucose 6-phosphate(2-) ⇌ alpha-D-glucose 1-phosphate(2-) in the intracellular. alpha-D-Glucose 1-phosphate 1,6-phosphomutase (EC 5.4.2.10, 5.4.2.2, 5.4.2.5, 5.4.2.6, 5.4.2.8), encoded by WA5_2453.
- H(+) + diphosphate(3-) + UDP-D-glucose(2-) ⇌ H(+) + UTP (3-) + alpha-D-glucose 1-phosphate(2-) in the intracellular. UTP:alpha-D-glucose-1-phosphate uridylyltransferase (EC 2.7.7.9), encoded by WA5_0356 or WA5_0846.
- H(+) + ATP + alpha-D-glucose 1-phosphate(2-) ⇌ diphosphate(3-) + ADP-D-glucose in the intracellular. ATP:alpha-D-glucose-1-phosphate adenylyltransferase (EC 2.7.7.27), encoded by WA5_1073.
- linear maltodextrin + ADP ⇌ ADP-D-glucose + linear maltodextrin in the intracellular. ADP-glucose:1,4-alpha-D-glucan 4-alpha-D-glucosyltransferase (EC 2.4.1.21), encoded by WA5_1072.
- linear maltodextrin ⇌ starch in the intracellular. 1,4-alpha-D-Glucan:1,4-alpha-D-glucan 6-alpha-D-(1,4-alpha-D-glucano)-transferase (EC 2.4.1.18), encoded by WA5_1177.
- starch ⇌ starch + H2O in the intracellular. 1,4-alpha-D-Glucan glucanohydrolase (EC 3.2.1.1), encoded by WA5_2221.
- linear maltodextrin + alpha-D-glucose 1-phosphate(2-) ⇌ starch + phosphate in the intracellular. 1,4-alpha-D-Glucan:orthophosphate alpha-D-glucosyltransferase (EC 2.4.1.1), encoded by WA5_1255 or WA5_2006.
- alpha,alpha-trehalose ⇌ starch in the intracellular. R09995, encoded by WA5_2026 or WA5_2037 or WA5_2045.
- maltose ⇌ D-glucopyranose + linear maltodextrin in the intracellular. 1,4-alpha-D-Glucan:1,4-alpha-D-glucan 4-alpha-D-glycosyltransferase (EC 2.4.1.25), encoded by WA5_2217.
- linear maltodextrin + phosphate ⇌ alpha-maltose 1-phosphate + linear maltodextrin in the intracellular. alpha-maltose 1-phosphate:(1->4)-alpha-D-glucan 4-alpha-D-maltosyltransferase (EC 2.4.99.16), encoded by WA5_1178.
- H(+) + alpha-maltose 1-phosphate + ADP ⇌ maltose + ATP in the intracellular. ATP:alpha-maltose 1-phosphotransferase (EC 2.7.1.175), encoded by WA5_2222.
- alpha,alpha-trehalose ⇌ maltose in the intracellular. Maltose alpha-D-glucosylmutase (EC 5.4.99.16, 5.4.99.6), encoded by WA5_2221.
- maltose + H2O ⇌ 2 alpha-D-glucose in the intracellular. maltose glucohydrolase (EC 3.2.1.20), encoded by WA5_2217.
- H(+) + alpha-D-glucose 6-phosphate(2-) + ADP ⇌ ATP + alpha-D-glucose in the intracellular. ATP:alpha-D-glucose 6-phosphotransferase (EC 2.7.1.1, 2.7.1.2), encoded by WA5_2105 or WA5_2558 or WA5_1835.
- sucrose + H2O ⇌ beta-D-fructofuranose + alpha-D-glucose in the intracellular. sucrose alpha-glucohydrolase (EC 3.2.1.20, 3.2.1.21, 3.2.1.22, 3.2.1.26, 3.2.1.48), encoded by WA5_1071 or WA5_2554.
- H2O + D-glucoside ⇌ a primary alcohol + alpha-D-glucose in the intracellular. D-Glucoside glucohydrolase (EC 3.2.1.21), encoded by WA5_0311.
- H2O + alpha-D-glucose 6-phosphate(2-) ⇌ phosphate + alpha-D-glucose in the intracellular. alpha-D-Glucose 6-phosphate phosphohydrolase (EC 3.1.3.9), encoded by WA5_1835 or WA5_2105 or WA5_2558.
- H2O + Sucrose 6-phosphate ⇌ beta-D-fructofuranose + alpha-D-glucose 6-phosphate(2-) in the intracellular. Sucrose 6-phosphate fructohydrolase (EC 3.2.1.26, 3.2.1.-), encoded by WA5_1071 or WA5_2554.
- H(+) + UDP + alpha,alpha-trehalose 6-phosphate(2-) ⇌ alpha-D-glucose 6-phosphate(2-) + UDP-D-glucose(2-) in the intracellular. UDPglucose:D-glucose-6-phosphate 1-alpha-D-glucosyltransferase (EC 2.4.1.15), encoded by WA5_2535.
- H2O + UDP-D-glucose(2-) + 2 NAD(+) ⇌ 3 H(+) + 2 NADH(2-) + UDP-alpha-D-glucuronate(3-) in the intracellular. UDP-glucose:NAD+ 6-oxidoreductase (EC 1.1.1.22), encoded by WA5_0351 or WA5_2750.
- H2O + cellobiose ⇌ 2 beta-D-glucose in the intracellular. cellobiose glucohydrolase (EC 3.2.1.21), encoded by WA5_0311.
- H2O + Cellulose ⇌ beta-D-glucose + Cellulose in the intracellular. 1,4-beta-D-Glucan glucohydrolase (EC 3.2.1.21), encoded by WA5_0311.
- 2 H(+) + Sucrose 6-phosphate + Protein histidine ⇌ sucrose + Protein N(pi)-phospho-L-histidine in the intracellular. protein-Npi-phospho-L-histidine:sugar phosphotransferase (EC 2.7.1.69), encoded by WA5_2553.
- H2O + alpha,alpha-trehalose 6-phosphate(2-) ⇌ alpha,alpha-trehalose + phosphate in the intracellular. Trehalose-6-phosphate phosphohydrolase (EC 3.1.3.12), encoded by WA5_2537.

Subsystem: Starch and sucrose metabolism